# Phosphatidylcholine Biosynthesis PC(16:0/20:4(8Z,11Z,14Z,17Z)) (SMP0070081, PW071097)

Organism: Mus musculus
Category: Metabolic

## Reactions and transport
1. PS(16:0/20:4(8Z,11Z,14Z,17Z)) => Carbon dioxide + PE(16:0/20:4(8Z,11Z,14Z,17Z)); enzyme: Phosphatidylserine decarboxylase proenzyme, mitochondrial (Pisd)
2. Transport: PE(16:0/20:4(8Z,11Z,14Z,17Z)) [Endoplasmic Reticulum Membrane] => PE(16:0/20:4(8Z,11Z,14Z,17Z)) [Mitochondrial membrane]
3. Transport: PE(16:0/20:4(8Z,11Z,14Z,17Z)) [Mitochondrial Inner Membrane] => PE(16:0/20:4(8Z,11Z,14Z,17Z)) [Mitochondrial membrane]
4. PE(16:0/20:4(8Z,11Z,14Z,17Z)) + S-Adenosylmethionine => PE-NMe(16:0/20:4(8Z,11Z,14Z,17Z)) + S-Adenosylhomocysteine; enzyme: Phosphatidylethanolamine N-methyltransferase (Pemt)
5. PE-NMe(16:0/20:4(8Z,11Z,14Z,17Z)) + S-Adenosylmethionine => PE-NMe2(16:0/20:4(8Z,11Z,14Z,17Z)) + S-Adenosylhomocysteine; enzyme: Phosphatidylethanolamine N-methyltransferase (Pemt); EC 2.1.1.71
6. PE-NMe2(16:0/20:4(8Z,11Z,14Z,17Z)) + S-Adenosylmethionine => S-Adenosylhomocysteine + PC(16:0/20:4(8Z,11Z,14Z,17Z)); enzyme: Phosphatidylethanolamine N-methyltransferase (Pemt); EC 2.1.1.71
7. Transport: PC(16:0/20:4(8Z,11Z,14Z,17Z)) [Endoplasmic Reticulum Membrane] => PC(16:0/20:4(8Z,11Z,14Z,17Z)) [Mitochondrial membrane]
8. Ethanolamine + Adenosine triphosphate => Adenosine diphosphate + Hydrogen Ion + O-Phosphoethanolamine; enzyme: Choline kinase alpha (Chka); EC 2.7.1.82
9. Cytidine triphosphate + O-Phosphoethanolamine => CDP-Ethanolamine + Pyrophosphate; enzyme: Ethanolamine-phosphate cytidylyltransferase (Pcyt2); EC 2.7.7.14
10. CDP-Ethanolamine + DG(16:0/20:4(8Z,11Z,14Z,17Z)/0:0) => Cytidine monophosphate + PE(16:0/20:4(8Z,11Z,14Z,17Z)); enzyme: Choline/ethanolaminephosphotransferase 1 (Cept1)
11. Choline + Adenosine triphosphate => Adenosine diphosphate + Phosphorylcholine; enzyme: Choline kinase alpha (Chka)
12. Cytidine triphosphate + Phosphorylcholine => CDP-Choline + Pyrophosphate; enzyme: Choline-phosphate cytidylyltransferase A (Pcyt1a); EC 2.7.7.15
13. DG(16:0/20:4(8Z,11Z,14Z,17Z)/0:0) + CDP-Choline => Cytidine monophosphate + PC(16:0/20:4(8Z,11Z,14Z,17Z)) + Hydrogen Ion; enzyme: Choline/ethanolaminephosphotransferase 1 (Cept1)

## Proteins
Choline-phosphate cytidylyltransferase A (Pcyt1a, P49586); Ethanolamine-phosphate cytidylyltransferase (Pcyt2, Q922E4); Choline kinase alpha (Chka, O54804); Choline/ethanolaminephosphotransferase 1 (Cept1, Q8BGS7); Phosphatidylethanolamine N-methyltransferase (Pemt, Q61907); Phosphatidylserine decarboxylase proenzyme, mitochondrial (Pisd, Q8BSF4)

## Metabolites
Adenosine diphosphate; Adenosine triphosphate; CDP-Choline; CDP-Ethanolamine; Carbon dioxide; Choline; Cytidine monophosphate; Cytidine triphosphate; DG(16:0/20:4(8Z,11Z,14Z,17Z)/0:0); Ethanolamine; Hydrogen Ion; O-Phosphoethanolamine; PC(16:0/20:4(8Z,11Z,14Z,17Z)); PE(16:0/20:4(8Z,11Z,14Z,17Z)); PE-NMe(16:0/20:4(8Z,11Z,14Z,17Z)); PE-NMe2(16:0/20:4(8Z,11Z,14Z,17Z)); PS(16:0/20:4(8Z,11Z,14Z,17Z)); Phosphorylcholine; Pyrophosphate; S-Adenosylhomocysteine; S-Adenosylmethionine

## Summary
Phosphatidylcholines (PC) are a class of phospholipids that incorporate a phosphocholine headgroup into a diacylglycerol backbone. They are the most abundant phospholipid in eukaryotic cell membranes and has both structural and signalling roles. In eukaryotes, there exist two phosphatidylcholine biosynthesis pathways: the Kennedy pathway and the methylation pathway. The Kennedy pathway begins with the direct phosphorylation of free choline into phosphocholine followed by conversion into CDP-choline and subsequently phosphatidylcholine. It is the major synthesis route in animals. The methylation pathway involves the 3 successive methylations of phosphatidylethanolamine to form phosphatidylcholine. The first reaction of the Kennedy pathway involves the cytosol-localized enzyme choline/ethanolamine kinase catalyzing the conversion of choline into phosphocholine. Second, choline-phosphate cytidylyltransferase, localized to the endoplasmic reticulum membrane, catalyzes the conversion of phosphocholine to CDP-choline. Last, choline/ethanolaminephosphotransferase catalyzes phosphatidylcholine biosynthesis from CDP-choline. It requires either magnesium or manganese ions as cofactors. A parallel Kennedy pathway forms phosphatidylethanolamine from ethanolamine - the only difference being a different enzyme, ethanolamine-phosphate cytidylyltransferase, catalyzing the second step. Phosphatidylethanolamine is also synthesized from phosphatidylserine in the mitochondrial membrane by phosphatidylserine decarboxylase. Phosphatidylethanolamine funnels into the methylation pathway in which phosphatidylethanolamine N-methyltransferase (PEMT) then catalyzes three sequential N-methylation steps to convert phosphatidylethanolamine to phosphatidylcholine. PEMT uses S-adenosyl-L-methionine as a methyl donor.